bin62.mdl (vicru93/Community-scale-metabolic-modelling-in-AD): One carbon pool by folate
Organism: an organism or community that the file does not name
9 reactions and 13 genes.
The model file names no subsystems; reactions are grouped by the subsystem or pathway that their identifiers have in BiGG, VMH, KEGG or MetaCyc, so a group may be only a fragment of its pathway.

reaction | equation | compartment | EC | gene rule | PMID
rxn00907_c0: 5,10-methylenetetrahydrofolate:NADP+ oxidoreductase | NADP + 5-10-Methylenetetrahydrofolate ⇌ NADPH + 5-10-Methenyltetrahydrofolate | cytosol | 1.5.1.5 | bin62.fa_assembly.RAST.CDS.1054 | -
rxn01211_c0: 5,10-Methenyltetrahydrofolate 5-hydrolase(decyclizing) | H2O + 5-10-Methenyltetrahydrofolate ⇌ H+ + 10-Formyltetrahydrofolate | cytosol | 3.5.4.9 | bin62.fa_assembly.RAST.CDS.1054 | -
rxn01654_c0: 5-Formiminotetrahydrofolate ammonia-lyase (cyclizing) | NH3 + 5-10-Methenyltetrahydrofolate → 2 H+ + 5-Formiminotetrahydrofolate | cytosol | 4.3.1.4 | bin62.fa_assembly.RAST.CDS.1053_mRNA and bin62.fa_assembly.RAST.CDS.473_mRNA and bin62.fa_assembly.RAST.CDS.473 and bin62.fa_assembly.RAST.CDS.1053 | -
rxn03005_c0: rxn03005 | 2 H+ + Tetrahydrofolate + N-Formyl-GAR ⇌ H2O + 5-10-Methenyltetrahydrofolate + GAR | cytosol | 2.1.2.2 | bin62.fa_assembly.RAST.CDS.2018 and bin62.fa_assembly.RAST.CDS.2018_mRNA and bin62.fa_assembly.RAST.CDS.1731_mRNA and bin62.fa_assembly.RAST.CDS.1731 | -
rxn01653_c0: 5-Formyltetrahydrofolate cyclo-ligase (ADP-forming) | ATP + 5-Formyltetrahydrofolate → ADP + Phosphate + 5-10-Methenyltetrahydrofolate | cytosol | 6.3.3.2 | bin62.fa_assembly.RAST.CDS.220 and bin62.fa_assembly.RAST.CDS.220_mRNA | -
rxn00910_c0: 5-methyltetrahydrofolate:NADP+ oxidoreductase | NADPH + H+ + 5-10-Methylenetetrahydrofolate → NADP + 5-Methyltetrahydrofolate | cytosol | 1.5.1.20 | - | -
rxn01602_c0: Dihydrofolate:NADP+ oxidoreductase | Folate + NADPH + H+ → NADP + Dihydrofolate | cytosol | 1.5.1.3 | - | -
rxn00686_c0: 5,6,7,8-Tetrahydrofolate:NADP+ oxidoreductase | NADPH + H+ + Dihydrofolate → NADP + Tetrahydrofolate | cytosol | 1.5.1.3 | - | -
rxn00690_c0: Formate:tetrahydrofolate ligase (ADP-forming) | ATP + Formate + Tetrahydrofolate → ADP + Phosphate + 10-Formyltetrahydrofolate | cytosol | 6.3.4.3 | bin62.fa_assembly.RAST.CDS.1298 and bin62.fa_assembly.RAST.CDS.1298_mRNA | -